EMBL GEMs Clostridium bolteae 90A9: ATP-driven transport
Organism: Clostridium bolteae 90A9
4 reactions and 14 genes.
The model file names no subsystems; reactions are grouped by the subsystem or pathway that their identifiers have in BiGG, VMH, KEGG or MetaCyc, so a group may be only a fragment of its pathway.

1. L-arginine transport via ABC system (ARGabc), EC 3.6.3.21
   ATP [cytosol] + H2O [cytosol] + L-Arginine [extracellular space] -> ADP [cytosol] + L-Arginine [cytosol] + H+ [cytosol] + Phosphate [cytosol]
   Genes: HMPREF1085_RS19950 and HMPREF1085_RS19955 and HMPREF1085_RS13795

2. L-lysine transport via ABC system (LYSabc), EC 3.6.3.21
   ATP [cytosol] + H2O [cytosol] + L-Lysine [extracellular space] -> ADP [cytosol] + H+ [cytosol] + L-Lysine [cytosol] + Phosphate [cytosol]
   Genes: HMPREF1085_RS24030

3. Raffinose transport via ABC system (import) (RAFFabc)
   ATP [cytosol] + H2O [cytosol] + Raffinose [extracellular space] -> ADP [cytosol] + H+ [cytosol] + Phosphate [cytosol] + Raffinose [cytosol]

4. L-threonine transport via ABC system (THRabc)
   ATP [cytosol] + H2O [cytosol] + L-Threonine [extracellular space] -> ADP [cytosol] + H+ [cytosol] + Phosphate [cytosol] + L-Threonine [cytosol]
   Genes: (HMPREF1085_RS27170 and HMPREF1085_RS05085 and HMPREF1085_RS05090 and HMPREF1085_RS27165 and HMPREF1085_RS27175) or (WP_002569890.1 and HMPREF1085_RS28635 and HMPREF1085_RS28630 and HMPREF1085_RS28620 and HMPREF1085_RS05070)